One subsystem of Model Exported from COBRA Toolbox (hongzhonglu/yeast_GEM_multi_omics_analysis), a genome-scale metabolic model of Saccharomyces cerevisiae S288C: 26 reactions.

- 4-hydroxy-2-oxoglutarate (s_0282) <-> 4-hydroxy-2-oxoglutarate (s_0284) in the cytoplasm. 4-hydroxy-2-oxoglutarate transport, no gene assigned.
- O-acetylcarnitine (s_1237) -> O-acetylcarnitine (s_1235) in the cytoplasm. acetylcarnitine transport, no gene assigned.
- 2-oxoglutarate (s_0180) <-> 2-oxoglutarate (s_0184) in the cytoplasm. AKG transporter, peroxisome, no gene assigned.
- L-aspartate (s_0973) + L-glutamate (s_0995) <-> L-aspartate (s_0976) + L-glutamate (s_0991) in the cytoplasm. aspartate-glutamate transporter, no gene assigned.
- (R)-carnitine (s_0021) -> (R)-carnitine (s_0024) in the cytoplasm. carnitine transport, no gene assigned.
- (R)-carnitine (s_0021) + O-acetylcarnitine (s_1237) -> (R)-carnitine (s_0024) + O-acetylcarnitine (s_1235) in the cytoplasm. carnitine-acetylcarnitine carrier, no gene assigned.
- CO2 (s_0456) <-> CO2 (s_0462) in the cytoplasm. CO2 transport, no gene assigned.
- CoA (s_0534) <-> CoA (s_0529) in the cytoplasm. coenzyme A transport, no gene assigned.
- diphosphate (s_0633) <-> diphosphate (s_0638) in the cytoplasm. diphosphate transport, no gene assigned.
- octanoate (s_1248) <-> octanoate (s_1253) in the cytoplasm. fatty acid transport, no gene assigned.
- glyoxylate (s_0779) <-> glyoxylate (s_0781) in the cytoplasm. glyoxylate transport, no gene assigned.
- H+ (s_0794) <-> H+ (s_0801) in the cytoplasm. H+ diffusion, no gene assigned.
- erythro-4-hydroxy-L-glutamic acid (s_0677) <-> erythro-4-hydroxy-L-glutamic acid (s_0679) in the cytoplasm. L-erythro-4-hydroxyglutamate transport, no gene assigned.
- NMN (s_1224) <-> NMN (s_1228) in the cytoplasm. NMN transport, no gene assigned.
- oxygen (s_1275) <-> oxygen (s_1279) in the cytoplasm. O2 transport, no gene assigned.
- TRX1 disulphide (s_1620) <-> TRX1 disulphide (s_1623) in the cytoplasm. oxidized thioredoxin transport, no gene assigned.
- TRX1 (s_1616) <-> TRX1 (s_1619) in the cytoplasm. reduced thioredoxin transport, no gene assigned.
- L-tyrosine (s_1051) <-> L-tyrosine (s_1054) in the cytoplasm. tyrosine transport, no gene assigned.
- H2O (s_0803) <-> H2O (s_0809) in the cytoplasm. water diffusion, no gene assigned.
- butyrate (s_2828) <-> butyrate (s_2882) in the cytoplasm. butyrate (n-C4:0) transport, cytoplasm-peroxisome, no gene assigned.
- hexanoate (s_2829) <-> hexanoate (s_2883) in the cytoplasm. hexanoate (n-C6:0) transport, cytoplasm-peroxisome, no gene assigned.
- 3-(4-hydroxyphenyl)pyruvate (s_0204) + H+ (s_0794) <-> 3-(4-hydroxyphenyl)pyruvate (s_0206) + H+ (s_0801) in the cytoplasm. 3-(4-hydroxyphenyl)pyruvate transport, no gene assigned.
- propionate (s_4251) <-> propionate (s_4250) in the cytoplasm. propionate transport, cytosol, no gene assigned. added for FA ester pathways (PR #190)
- citrate (s_0522) + isocitrate (s_0942) <-> citrate (s_0525) + isocitrate (s_0940) in the cytoplasm. citrate/isocitrate antiport, no gene assigned.
- (S)-malate (s_0066) + citrate (s_0525) <-> (S)-malate (s_0069) + citrate (s_0522) in the cytoplasm. citrate/malate antiport, no gene assigned.
- (S)-malate (s_0069) + oxaloacetate (s_1271) <-> (S)-malate (s_0066) + oxaloacetate (s_1274) in the cytoplasm. malate/oxaloacetate shuttle, no gene assigned.

Subsystem: Transport [c, p]